Threonine and Lysine Metabolism in Escherichia coli str. K-12 substr. MG1655
Subsystem of m9-EX_glc__D_e:10.0-deletion_crpContext_Model (extrevaro/e-merlin), a genome-scale metabolic model of Escherichia coli str. K-12 substr. MG1655. It holds 16 reactions and 18 genes.
The model file names no subsystems; reactions are grouped by the subsystem or pathway that their identifiers have in BiGG, VMH, KEGG or MetaCyc, so a group may be only a fragment of its pathway.

1. Aspartate kinase (ASPK), EC 2.7.2.4
   L-Aspartate + ATP C10H12N5O13P3 <-> ADP C10H12N5O10P2 + 4-Phospho-L-aspartate  (cytosol)
   Genes: thrA [b0002] or metL [b3940] or lysC [b4024]

2. Aspartate-semialdehyde dehydrogenase (ASAD), EC 1.2.1.11
   L-Aspartate 4-semialdehyde + NADP+ + Phosphate <-> 4-Phospho-L-aspartate + H+ + NADPH  (cytosol)
   Genes: asd [b3433]

3. Aminopropanol dehydrogenase reversible (APPLDHr), EC 1.1.1.75, 2.3.1.37
   Aminoacetone + H+ + NADH <-> 1-Aminopropan-2-ol + NAD+  (cytosol)
   Genes: gldA [b3945]

4. Homoserine dehydrogenase (NADPH) (HSDy), EC 1.1.1.3
   L-Homoserine + NADP+ <-> L-Aspartate 4-semialdehyde + H+ + NADPH  (cytosol)
   Genes: thrA [b0002] or metL [b3940]

5. Dihydrodipicolinate synthase (DHDPS)
   L-Aspartate 4-semialdehyde + Pyruvate -> 2,3-Dihydrodipicolinate + H+ + 2 H2O  (cytosol)
   Genes: dapA [b2478]

6. Dihydrodipicolinate reductase (NADPH) (DHDPRy), EC 1.3.1.26
   2,3-Dihydrodipicolinate + H+ + NADPH -> NADP+ + 2,3,4,5-Tetrahydrodipicolinate  (cytosol)
   Genes: dapB [b0031]

7. Tetrahydrodipicolinate succinylase (THDPS), EC 2.3.1.117
   H2O + 2,3,4,5-Tetrahydrodipicolinate + Succinyl-CoA -> CoA + N-Succinyl-2-L-amino-6-oxoheptanedioate  (cytosol)
   Genes: dapD [b0166]

8. Succinyldiaminopimelate transaminase (SDPTA), EC 2.6.1.17
   2-Oxoglutarate + N-Succinyl-LL-2,6-diaminoheptanedioate <-> L-Glutamate + N-Succinyl-2-L-amino-6-oxoheptanedioate  (cytosol)
   Genes: argD [b3359]

9. Homoserine kinase (HSK), EC 2.7.1.39
   ATP C10H12N5O13P3 + L-Homoserine -> ADP C10H12N5O10P2 + H+ + O-Phospho-L-homoserine  (cytosol)
   Genes: thrB [b0003]

10. Threonine synthase (THRS), EC 4.2.3.1
   H2O + O-Phospho-L-homoserine -> Phosphate + L-Threonine  (cytosol)
   Genes: thrC [b0004]

11. Threonine aldolase (THRA), EC 4.1.2.48, 4.1.2.5
   L-Threonine -> Acetaldehyde + Glycine  (cytosol)
   Genes: ltaE [b0870] or glyA [b2551]

12. Succinyl-diaminopimelate desuccinylase (SDPDS), EC 3.5.1.18
   H2O + N-Succinyl-LL-2,6-diaminoheptanedioate -> LL-2,6-Diaminoheptanedioate + Succinate  (cytosol)
   Genes: dapE [b2472]

13. Diaminopimelate epimerase (DAPE), EC 5.1.1.7
   LL-2,6-Diaminoheptanedioate <-> Meso-2,6-Diaminoheptanedioate  (cytosol)
   Genes: dapF [b3809]

14. Diaminopimelate decarboxylase (DAPDC), EC 4.1.1.20
   Meso-2,6-Diaminoheptanedioate + H+ -> CO2 + L-Lysine  (cytosol)
   Genes: lysA [b2838]

15. Lysine decarboxylase (LYSDC), EC 4.1.1.18
   L-Lysine + H+ -> 1,5-Diaminopentane + CO2  (cytosol)
   Genes: ldcC [b0186] or cadA [b4131]

16. L-allo-Threonine Aldolase (THRA2)
   L-Allo-threonine -> Acetaldehyde + Glycine  (cytosol)
   Genes: ltaE [b0870] or glyA [b2551]